Glucocorticoid biosynthesis in Homo sapiens
Subsystem of Generic genome-scale metabolic model of Homo sapiens (QuantitativeBiology/ai-hackathon-humangem), a genome-scale metabolic model of Homo sapiens. It holds 11 reactions and 8 genes.

- NAD+ + pregnenolone => H+ + NADH + pregn-5-ene-3,20-dione in the cytosol. Pregnenolone:NAD+ 3-oxidoreductase (EC 1.1.1.145), encoded by HSD3B1 or HSD3B2. PMID 2243100, 2770297, 1944309, 12832414.
- pregn-5-ene-3,20-dione => progesterone in the cytosol. steroid Delta-isomerase (pregn-5-ene-3,20-dione) (EC 5.3.3.1), encoded by HSD3B1 or HSD3B2. PMID 2243100, 2770297, 1944309, 12832414.
- H+ + NADPH + O2 + progesterone => 17alpha-hydroxyprogesterone + H2O + NADP+ in the cytosol. cytochrome P450 (progesterone) (EC 1.14.14.19), encoded by CYP17A1. PMID 10406467.
- 17alpha-hydroxyprogesterone + NADPH + O2 => 4-androstene-3,17-dione + acetate + H2O + NADP+ in the cytosol. cytochrome P450 (17alpha-hydroxyprogesterone) (EC 1.14.99.-), encoded by CYP17A1. PMID 7578007, 10049998, 10049998, 7578007.
- 17alpha-hydroxyprogesterone + H+ + NADPH + O2 => 11-deoxycortisol + H2O + NADP+ in the cytosol. cytochrome P450 (17alpha-hydroxyprogesterone) (EC 1.14.14.16), encoded by CYP21A2. PMID 3487786, 3038528.
- 17alpha-hydroxyprogesterone + NADPH + O2 <=> 4-androstene-3,17-dione + acetate + H2O + NADP+ in the endoplasmic reticulum. cytochrome P450 (17alpha-hydroxyprogesterone) (EC 1.14.99.-), encoded by CYP17A1. PMID 7578007, 10049998, 10049998, 7578007.
- 11-deoxycortisol + H+ + NADPH + O2 => cortisol + H2O + NADP+ in the mitochondria. steroid,reduced ferredoxin:oxygen oxidoreductase (11-hydroxylating) (EC 1.14.15.4), encoded by CYP11B1 or CYP11B2. PMID 2592361, 1741400, 9536209.
- cortisol + H+ + 2 NADPH + O2 => 11beta-hydroxyandrost-4-ene-3,17-dione + acetate + 2 H2O + 2 NADP+ in the mitochondria. steroid 11beta-monooxygenase (cortisol) (EC 1.14.15.4, 1.14.99.-), encoded by CYP17A1 or CYP11B1 or CYP11B2. PMID 10049998.
- cortisol + NADP+ => cortisone + H+ + NADPH in the cytosol. Cortisol:NADP+ 11-oxidoreductase (EC 1.1.1.146), encoded by HSD11B1. PMID 1885595.
- cortisol + H+ + 2 NADPH + O2 => 11beta-hydroxyandrost-4-ene-3,17-dione + acetate + 2 H2O + 2 NADP+ in the cytosol. steroid 11beta-monooxygenase (cortisol) (EC 1.14.15.4, 1.14.14.19), encoded by CYP17A1 or CYP11B1 or CYP11B2 or BCO2. PMID 10049998.
- cortisol + H+ + 2 NADPH + O2 => 11beta-hydroxyandrost-4-ene-3,17-dione + acetate + 2 H2O + 2 NADP+ in the endoplasmic reticulum. steroid 11beta-monooxygenase (cortisol) (EC 1.14.15.4, 1.14.99.-), encoded by CYP17A1 or CYP11B1 or CYP11B2. PMID 10049998.